Pentose phosphate pathway in Selenomonas ruminantium WCT3
Subsystem of EMBL GEMs Selenomonas ruminantium WCT3, a genome-scale metabolic model of Selenomonas ruminantium WCT3. It holds 6 reactions and 6 genes.
The model file names no subsystems; reactions are grouped by the subsystem or pathway that their identifiers have in BiGG, VMH, KEGG or MetaCyc, so a group may be only a fragment of its pathway.

reaction | equation | compartment | EC | gene rule | PMID
RPI: Ribose-5-phosphate isomerase | Alpha-D-Ribose 5-phosphate ⇌ D-Ribulose 5-phosphate | cytosol | 5.3.1.6 | WP_033170658.1 or WP_074515785.1 | -
RPE: Ribulose 5-phosphate 3-epimerase | D-Ribulose 5-phosphate ⇌ D-Xylulose 5-phosphate | cytosol | 5.1.3.1 | WP_074515385.1 | -
TKT1: Transketolase | Alpha-D-Ribose 5-phosphate + D-Xylulose 5-phosphate ⇌ Glyceraldehyde 3-phosphate + Sedoheptulose 7-phosphate | cytosol | 2.2.1.1 | WP_074513532.1 | -
TKT2: Transketolase | D-Erythrose 4-phosphate + D-Xylulose 5-phosphate ⇌ D-Fructose 6-phosphate + Glyceraldehyde 3-phosphate | cytosol | 2.2.1.1 | WP_074513532.1 | -
PFK_3: Phosphofructokinase (s7p) | ATP + Sedoheptulose 7-phosphate → ADP + H+ + Sedoheptulose 1,7-bisphosphate | cytosol | 2.7.1.11 | WP_033170955.1 | -
FBA3: Sedoheptulose 1,7-bisphosphate D-glyceraldehyde-3-phosphate-lyase | Sedoheptulose 1,7-bisphosphate ⇌ Dihydroxyacetone phosphate + D-Erythrose 4-phosphate | cytosol | 4.1.2.13 | WP_074515713.1 | -

Genes: WP_074515713.1, WP_033170955.1, WP_074515385.1, WP_033170658.1, WP_074515785.1, WP_074513532.1